One subsystem of 818.23 (emmamglass/PATHGENN), a genome-scale metabolic model of Bacteroides thetaiotaomicron: 10 reactions and 20 genes.
The model file names no subsystems; reactions are grouped by the subsystem or pathway that their identifiers have in BiGG, VMH, KEGG or MetaCyc, so a group may be only a fragment of its pathway.
The model names genes by KEGG entries, such as bth:BT_1381. These are probably homologs, not this organism's own genes.

- H2O + 10-Formyltetrahydrofolate <=> Formate + H+ + Tetrahydrofolate in the cytosol. Formyltetrahydrofolate Hydrolase (EC 3.5.1.10), encoded by bth:BT_1381.
- NAD + Formate => NADH + CO2 in the cytosol. Nad+ Oxidoreductase (EC 1.17.1.9, 1.2.1.2), encoded by tos:Theos_1375 or hdt:HYPDE_35913.
- Glycine + NAD + Tetrahydrofolate <=> NADH + CO2 + NH3 + 5-10-Methylenetetrahydrofolate in the cytosol. Aminomethyltransferase (EC 1.4.4.2, 1.8.1.4, 2.1.2.10), encoded by bth:BT_2519 or bth:BT_4584 or btho:Btheta7330_02717 or btho:Btheta7330_05120 or btho:Btheta7330_03068.
- 2-Phosphoglycolate + H2O => Phosphate + Glycolate in the cytosol. Phosphoglycolate Phosphatase, Glyoxysomal (EC 3.1.3.18), encoded by bfr:BF0649 or bvu:BVU_3405 or btho:Btheta7330_03923 or bth:BT_4315 or btho:Btheta7330_00761.
- Glycolate + O2 => H2O2 + Glyoxalate in the cytosol. (S)-2-Hydroxy-Acid Oxidase (EC 1.1.3.15), encoded by dms:E8L03_10965 or dml:Dmul_17490.
- NAD + Glycolate <=> NADH + Glyoxalate + H+ in the cytosol. Glycolate dehydrogenase (NAD) (EC 1.1.1.26, 1.1.1.29, 1.1.99.14), encoded by bth:BT_1207.
- 4-Hydroxy-2-oxoglutarate <=> Pyruvate + Glyoxalate in the cytosol. 2-Keto-4-Hydroxyglutaric Aldolase (EC 4.1.3.16, 4.1.3.42), encoded by bth:BT_0489.
- 1,2-Ethanediol + NAD <=> Glycolaldehyde + NADH + H+ in the cytosol. 1,2-Ethanediol:Nad+ Oxidoreductase (EC 1.1.1.77), encoded by bth:BT_3767.
- Ethylmalonyl-CoA <=> (2R)-ethylmalonyl-CoA in the cytosol. (2S)-ethylmalonyl-CoA epimerase (EC 5.1.99.1), encoded by bth:BT_1685.
- 2 H2O2 => 2 H2O + O2 in the cytosol. CAT (EC 1.11.1.21, 1.11.1.6), encoded by btho:Btheta7330_01076.

Subsystem: Glyoxylate and dicarboxylate metabolism